One subsystem of Lactobacillus plantarum JDM1 (Tjmoutinho/Lactobacillus), a genome-scale metabolic model of Lactiplantibacillus plantarum JDM1: 4 reactions and 6 genes.
The model file names no subsystems; reactions are grouped by the subsystem or pathway that their identifiers have in BiGG, VMH, KEGG or MetaCyc, so a group may be only a fragment of its pathway.

1. Sedoheptulose 1,7-bisphosphate D-glyceraldehyde-3-phosphate-lyase, EC 4.1.2.-, 4.1.2.13
   Sedoheptulose 1,7-bisphosphate <-> Glycerone-phosphate + D-Erythrose4-phosphate  (cytosol)
   Genes: 644042_._3_._peg_._289

2. D-Fructose 6-phosphate:D-glyceraldehyde-3-phosphate glycolaldehyde transferase, EC 2.2.1.1
   D-fructose-6-phosphate + Glyceraldehyde3-phosphate <-> D-Xylulose5-phosphate + D-Erythrose4-phosphate  (cytosol)
   Genes: 644042_._3_._peg_._2852 or 644042_._3_._peg_._893

3. Sedoheptulose 1,7-bisphosphate 1-phosphohydrolase, EC 3.1.3.11, 3.1.3.37
   H2O + Sedoheptulose 1,7-bisphosphate -> Phosphate + Sedoheptulose7-phosphate  (cytosol)
   Genes: 644042_._3_._peg_._2079

4. D-fructose-6-phosphate D-erythrose-4-phosphate-lyase (adding phosphate; acetyl-phosphate-forming), EC 4.1.2.22
   Phosphate + D-fructose-6-phosphate -> H2O + Acetylphosphate + D-Erythrose4-phosphate  (cytosol)
   Genes: 644042_._3_._peg_._2150 or 644042_._3_._peg_._2864

Subsystem: Carbon fixation in photosynthetic organisms